AGORA2 Mycobacterium abscessus M139: Naphthalene degradation
Organism: Mycobacterium abscessus M139
3 reactions and 3 genes.
Reactions are grouped by the subsystem they have in other AGORA2 strains.

- 4-Hydroxymethylsalicylate + 2 H+ + NADH + O2 -> 4-Hydroxymethylcatechol + CO2 + H2O + NAD+ in the cytoplasm. salicylate,NADH:oxygen oxidoreductase (EC 1.14.13.1), encoded by Y1C_RS0100575 or Y1C_RS0120820 or Y1C_RS0122970. MetaNetX MNXR74932.
- 2 H+ + m-Cresotic acid + NADH + O2 -> 4-Methylcatechol + CO2 + H2O + NAD+ in the cytoplasm. salicylate,NADH:oxygen oxidoreductase (EC 1.14.13.1), encoded by Y1C_RS0120820 or Y1C_RS0100575 or Y1C_RS0122970. MetaNetX MNXR60327.
- 3-Methylsalicylate + 2 H+ + NADH + O2 -> 3-Methylcatechol + CO2 + H2O + NAD+ in the cytoplasm. salicylate,NADH:oxygen oxidoreductase (EC 1.14.13.1), encoded by Y1C_RS0122970 or Y1C_RS0120820 or Y1C_RS0100575. MetaNetX MNXR60320.

Genes: Y1C_RS0100575, Y1C_RS0120820, Y1C_RS0122970